# Biosynthesis of amino acids - Octadecabacter sp. SW4
KEGG pathway oct01230
Organism: Octadecabacter sp. SW4 (Prokaryotes > Bacteria > Alphaproteobacteria > Octadecabacter)
Derived from the reference map by orthology, which does not show that the pathway is active here.
Class: Pathway map

This map presents a modular architecture of the biosynthesis pathways of twenty amino acids, which may be viewed as consisting of the core part and its extensions. The core part is the KEGG module for conversion of three-carbon compounds from glyceraldehyde-3P to pyruvate, together with the pathways around serine and glycine. This KEGG module is the most conserved one in the KEGG MODULE database and is found in almost all the completely sequenced genomes. The extensions are the pathways containing the reaction modules RM001, RM033, RM032, and RM002 for biosynthesis of branched-chain amino acids (left) and basic amino acids (bottom), and the pathways for biosynthesis of histidine and aromatic amino acids (top right). It is interesting to note that the so-called essential amino acids that cannot be synthesized in human and other organisms generally appear in these extensions. Furthermore, the bottom extension of basic amino acids appears to be most divergent containing multiple pathways for lysine biosynthesis and multiple gene sets for arginine biosynthesis.

Valine/isoleucine biosynthesis, pyruvate => valine / 2-oxobutanoate => isoleucine (module M00019, complete in this genome)
(1) Pyruvate => (S)-2-Acetolactate. (S)-2-Acetolactate + CO2 <=> 2 Pyruvate (R00226, EC 2.2.1.6). Catalysed by acetolactate synthase I/II/III large subunit: FTO60_00830, FTO60_09135; acetolactate synthase I/III small subunit: ilvN (FTO60_09145).
(2) (S)-2-Acetolactate <=> 3-Hydroxy-3-methyl-2-oxobutanoic acid (R05071, EC 1.1.1.86). Catalysed by ketol-acid reductoisomerase: ilvC (FTO60_10760).
(3) 3-Hydroxy-3-methyl-2-oxobutanoic acid => (R)-2,3-Dihydroxy-3-methylbutanoate. (R)-2,3-Dihydroxy-3-methylbutanoate + NADP+ <=> 3-Hydroxy-3-methyl-2-oxobutanoic acid + NADPH + H+ (R04440, EC 1.1.1.86). Catalysed by ketol-acid reductoisomerase: ilvC.
- Alternative to steps 2-3: (S)-2-Acetolactate => (R)-2,3-Dihydroxy-3-methylbutanoate. (R)-2,3-Dihydroxy-3-methylbutanoate + NADP+ <=> (S)-2-Acetolactate + NADPH + H+ (R04439, EC 1.1.1.86). Catalysed by ketol-acid reductoisomerase: ilvC.
(4) (R)-2,3-Dihydroxy-3-methylbutanoate => 3-Methyl-2-oxobutanoic acid. (R)-2,3-Dihydroxy-3-methylbutanoate <=> 3-Methyl-2-oxobutanoic acid + H2O (R04441, EC 4.2.1.9). Catalysed by dihydroxy-acid dehydratase: ilvD (FTO60_00620).
(5) 3-Methyl-2-oxobutanoic acid <=> L-Valine. L-Valine + 2-Oxoglutarate <=> 3-Methyl-2-oxobutanoic acid + L-Glutamate (R01214, EC 2.6.1.42). Catalysed by branched-chain amino acid aminotransferase: FTO60_13600, FTO60_15655, FTO60_15990.
(6) New starting compound: 2-Oxobutanoate => (S)-2-Aceto-2-hydroxybutanoate. Pyruvate + 2-Oxobutanoate <=> (S)-2-Aceto-2-hydroxybutanoate + CO2 (R08648, EC 2.2.1.6). Catalysed by acetolactate synthase I/II/III large subunit: FTO60_00830, FTO60_09135; acetolactate synthase I/III small subunit: ilvN.
(7) (S)-2-Aceto-2-hydroxybutanoate <=> (R)-3-Hydroxy-3-methyl-2-oxopentanoate (R05069, EC 1.1.1.86). Catalysed by ketol-acid reductoisomerase: ilvC.
(8) (R)-3-Hydroxy-3-methyl-2-oxopentanoate => (R)-2,3-Dihydroxy-3-methylpentanoate. (R)-2,3-Dihydroxy-3-methylpentanoate + NADP+ <=> (R)-3-Hydroxy-3-methyl-2-oxopentanoate + NADPH + H+ (R05068, EC 1.1.1.86). Catalysed by ketol-acid reductoisomerase: ilvC.
(9) (R)-2,3-Dihydroxy-3-methylpentanoate => (S)-3-Methyl-2-oxopentanoic acid. (R)-2,3-Dihydroxy-3-methylpentanoate <=> (S)-3-Methyl-2-oxopentanoic acid + H2O (R05070, EC 4.2.1.9). Catalysed by dihydroxy-acid dehydratase: ilvD.
(10) (S)-3-Methyl-2-oxopentanoic acid <=> L-Isoleucine. L-Isoleucine + 2-Oxoglutarate <=> (S)-3-Methyl-2-oxopentanoic acid + L-Glutamate (R02199, EC 2.6.1.42). Catalysed by branched-chain amino acid aminotransferase: FTO60_13600, FTO60_15655, FTO60_15990.

Lysine biosynthesis, succinyl-DAP pathway, aspartate => lysine (module M00016, complete in this genome)
(1) L-Aspartate => 4-Phospho-L-aspartate. ATP + L-Aspartate <=> ADP + 4-Phospho-L-aspartate (R00480, EC 2.7.2.4). Catalysed by aspartate kinase: FTO60_11860.
(2) 4-Phospho-L-aspartate => L-Aspartate 4-semialdehyde. L-Aspartate 4-semialdehyde + Orthophosphate + NADP+ <=> 4-Phospho-L-aspartate + NADPH + H+ (R02291, EC 1.2.1.11). Catalysed by aspartate-semialdehyde dehydrogenase: FTO60_00470.
(3) L-Aspartate 4-semialdehyde => (2S,4S)-4-Hydroxy-2,3,4,5-tetrahydrodipicolinate. L-Aspartate 4-semialdehyde + Pyruvate <=> (2S,4S)-4-Hydroxy-2,3,4,5-tetrahydrodipicolinate + H2O (R10147, EC 4.3.3.7). Catalysed by 4-hydroxy-tetrahydrodipicolinate synthase: FTO60_00795.
(4) (2S,4S)-4-Hydroxy-2,3,4,5-tetrahydrodipicolinate => 2,3,4,5-Tetrahydrodipicolinate. 2,3,4,5-Tetrahydrodipicolinate + NAD+ + H2O <=> (2S,4S)-4-Hydroxy-2,3,4,5-tetrahydrodipicolinate + NADH + H+ (R04198, EC 1.17.1.8). Catalysed by 4-hydroxy-tetrahydrodipicolinate reductase: FTO60_15000. Alternatively: 2,3,4,5-Tetrahydrodipicolinate + NADP+ + H2O <=> (2S,4S)-4-Hydroxy-2,3,4,5-tetrahydrodipicolinate + NADPH + H+ (R04199, EC 1.17.1.8). Catalysed by 4-hydroxy-tetrahydrodipicolinate reductase: FTO60_15000.
(5) 2,3,4,5-Tetrahydrodipicolinate => N-Succinyl-2-L-amino-6-oxoheptanedioate. Succinyl-CoA + 2,3,4,5-Tetrahydrodipicolinate + H2O <=> CoA + N-Succinyl-2-L-amino-6-oxoheptanedioate (R04365, EC 2.3.1.117). Catalysed by 2,3,4,5-tetrahydropyridine-2,6-dicarboxylate N-succinyltransferase: dapD (FTO60_00270).
(6) N-Succinyl-2-L-amino-6-oxoheptanedioate => N-Succinyl-LL-2,6-diaminoheptanedioate. N-Succinyl-LL-2,6-diaminoheptanedioate + 2-Oxoglutarate <=> N-Succinyl-2-L-amino-6-oxoheptanedioate + L-Glutamate (R04475, EC 2.6.1.17). Catalysed by acetylornithine/N-succinyldiaminopimelate aminotransferase: FTO60_12780.
(7) N-Succinyl-LL-2,6-diaminoheptanedioate => LL-2,6-Diaminoheptanedioate. N-Succinyl-LL-2,6-diaminoheptanedioate + H2O <=> Succinate + LL-2,6-Diaminoheptanedioate (R02734, EC 3.5.1.18). Catalysed by succinyl-diaminopimelate desuccinylase: dapE (FTO60_00295).
(8) LL-2,6-Diaminoheptanedioate <=> meso-2,6-Diaminoheptanedioate (R02735, EC 5.1.1.7). Catalysed by diaminopimelate epimerase: FTO60_15495.
(9) meso-2,6-Diaminoheptanedioate => L-Lysine. meso-2,6-Diaminoheptanedioate <=> L-Lysine + CO2 (R00451, EC 4.1.1.20). Catalysed by diaminopimelate decarboxylase: lysA (FTO60_14235).

Methionine biosynthesis, aspartate => homoserine => methionine (module M00017, complete in this genome)
(1) L-Aspartate => 4-Phospho-L-aspartate. Reaction R00480 (FTO60_11860), as in step 1 of module M00016.
(2) 4-Phospho-L-aspartate => L-Aspartate 4-semialdehyde. Reaction R02291 (FTO60_00470), as in step 2 of module M00016.
(3) L-Aspartate 4-semialdehyde => L-Homoserine. L-Homoserine + NAD+ <=> L-Aspartate 4-semialdehyde + NADH + H+ (R01773, EC 1.1.1.3). Catalysed by homoserine dehydrogenase: FTO60_04375. Alternatively: L-Homoserine + NADP+ <=> L-Aspartate 4-semialdehyde + NADPH + H+ (R01775, EC 1.1.1.3). Catalysed by homoserine dehydrogenase: FTO60_04375.
(4) L-Homoserine => O-Succinyl-L-homoserine. Succinyl-CoA + L-Homoserine <=> CoA + O-Succinyl-L-homoserine (R01777, EC 2.3.1.46). Catalysed by homoserine O-succinyltransferase/O-acetyltransferase: FTO60_07825.
(5) O-Succinyl-L-homoserine => L-Cystathionine. O-Succinyl-L-homoserine + L-Cysteine <=> L-Cystathionine + Succinate (R03260, EC 2.5.1.48). Catalysed by cystathionine gamma-synthase: FTO60_08695.
(6) From the product of step 3: L-Homoserine => O-Phospho-L-homoserine. Reaction R01771. No gene is listed for this step.
(7) O-Phospho-L-homoserine => L-Cystathionine. Reaction R13363. No gene is listed for this step.
(8) L-Cystathionine => L-Homocysteine. L-Cystathionine + H2O <=> L-Homocysteine + Ammonia + Pyruvate (R01286, EC 4.4.1.13). Catalysed by cysteine-S-conjugate beta-lyase: FTO60_01105.
(9) L-Homocysteine => L-Methionine. 5-Methyltetrahydrofolate + L-Homocysteine <=> Tetrahydrofolate + L-Methionine (R00946, EC 2.1.1.13). Catalysed by 5-methyltetrahydrofolate--homocysteine methyltransferase: bmt (FTO60_06750), FTO60_07295. Alternatively: 5-Methyltetrahydropteroyltri-L-glutamate + L-Homocysteine <=> Tetrahydropteroyltri-L-glutamate + L-Methionine (R04405, EC 2.1.1.14). Catalysed by 5-methyltetrahydropteroyltriglutamate--homocysteine methyltransferase: FTO60_12435.

Shikimate pathway, phosphoenolpyruvate + erythrose-4P => chorismate (module M00022, complete in this genome)
(1) Phosphoenolpyruvate + D-Erythrose 4-phosphate => 2-Dehydro-3-deoxy-D-arabino-heptonate 7-phosphate. Phosphoenolpyruvate + D-Erythrose 4-phosphate + H2O <=> 2-Dehydro-3-deoxy-D-arabino-heptonate 7-phosphate + Orthophosphate (R01826, EC 2.5.1.54). Catalysed by 3-deoxy-7-phosphoheptulonate synthase: FTO60_07615.
(2) 2-Dehydro-3-deoxy-D-arabino-heptonate 7-phosphate => 3-Dehydroquinate. 2-Dehydro-3-deoxy-D-arabino-heptonate 7-phosphate <=> 3-Dehydroquinate + Orthophosphate (R03083, EC 4.2.3.4). Catalysed by 3-dehydroquinate synthase: FTO60_07150.
(3) 3-Dehydroquinate => 3-Dehydroshikimate. 3-Dehydroquinate <=> 3-Dehydroshikimate + H2O (R03084, EC 4.2.1.10). Catalysed by 3-dehydroquinate dehydratase II: aroQ (FTO60_04160).
(4) 3-Dehydroshikimate => Shikimate. Shikimate + NADP+ <=> 3-Dehydroshikimate + NADPH + H+ (R02413, EC 1.1.1.25). Catalysed by shikimate dehydrogenase: FTO60_16075.
(5) Shikimate => Shikimate 3-phosphate. ATP + Shikimate <=> ADP + Shikimate 3-phosphate (R02412, EC 2.7.1.71). Catalysed by shikimate kinase: FTO60_07145.
(6) Shikimate 3-phosphate => 5-O-(1-Carboxyvinyl)-3-phosphoshikimate. Phosphoenolpyruvate + Shikimate 3-phosphate <=> Orthophosphate + 5-O-(1-Carboxyvinyl)-3-phosphoshikimate (R03460, EC 2.5.1.19). Catalysed by 3-phosphoshikimate 1-carboxyvinyltransferase: aroA (FTO60_12645).
(7) 5-O-(1-Carboxyvinyl)-3-phosphoshikimate => Chorismate. 5-O-(1-Carboxyvinyl)-3-phosphoshikimate <=> Chorismate + Orthophosphate (R01714, EC 4.2.3.5). Catalysed by chorismate synthase: aroC (FTO60_15555).

Glycolysis, core module involving three-carbon compounds (module M00002, complete in this genome)
(1) Glycerone phosphate <=> D-Glyceraldehyde 3-phosphate. D-Glyceraldehyde 3-phosphate <=> Glycerone phosphate (R01015, EC 5.3.1.1). Catalysed by triosephosphate isomerase (TIM): FTO60_06420.
(2) D-Glyceraldehyde 3-phosphate <=> 3-Phospho-D-glyceroyl phosphate. D-Glyceraldehyde 3-phosphate + Orthophosphate + NAD+ <=> 3-Phospho-D-glyceroyl phosphate + NADH + H+ (R01061, EC 1.2.1.12, 1.2.1.59). Catalysed by glyceraldehyde 3-phosphate dehydrogenase (phosphorylating): gap (FTO60_08585), gap (FTO60_08605); glyceraldehyde-3-phosphate dehydrogenase (NAD(P)+) (phosphorylating): FTO60_05960. Alternatively: D-Glyceraldehyde 3-phosphate + Orthophosphate + NADP+ <=> 3-Phospho-D-glyceroyl phosphate + NADPH + H+ (R01063, EC 1.2.1.59). Catalysed by glyceraldehyde-3-phosphate dehydrogenase (NAD(P)+) (phosphorylating): FTO60_05960.
(3) 3-Phospho-D-glyceroyl phosphate <=> 3-Phospho-D-glycerate. ATP + 3-Phospho-D-glycerate <=> ADP + 3-Phospho-D-glyceroyl phosphate (R01512, EC 2.7.2.3). Catalysed by phosphoglycerate kinase: FTO60_09210.
(4) 3-Phospho-D-glycerate <=> 2-Phospho-D-glycerate. 2-Phospho-D-glycerate <=> 3-Phospho-D-glycerate (R01518, EC 5.4.2.12). Catalysed by 2,3-bisphosphoglycerate-independent phosphoglycerate mutase: FTO60_00335.
(5) 2-Phospho-D-glycerate <=> Phosphoenolpyruvate. 2-Phospho-D-glycerate <=> Phosphoenolpyruvate + H2O (R00658, EC 4.2.1.11). Catalysed by enolase 1/2/3: FTO60_08245.
(6) Phosphoenolpyruvate => Pyruvate. ATP + Pyruvate <=> ADP + Phosphoenolpyruvate (R00200, EC 2.7.1.40). Catalysed by pyruvate kinase: pyk (FTO60_14155).

Tryptophan biosynthesis, chorismate => tryptophan (module M00023, complete in this genome)
(1) Chorismate => Anthranilate. Chorismate + Ammonia <=> Anthranilate + Pyruvate + H2O (R00985, EC 4.1.3.27). Catalysed by anthranilate synthase component I: FTO60_08375; anthranilate synthase component II: FTO60_08425. Alternatively: Chorismate + L-Glutamine <=> Anthranilate + Pyruvate + L-Glutamate (R00986, EC 4.1.3.27). Catalysed by anthranilate synthase component I: FTO60_08375; anthranilate synthase component II: FTO60_08425.
(2) Anthranilate => N-(5-Phospho-D-ribosyl)anthranilate. N-(5-Phospho-D-ribosyl)anthranilate + Diphosphate <=> Anthranilate + 5-Phospho-alpha-D-ribose 1-diphosphate (R01073, EC 2.4.2.18). Catalysed by anthranilate phosphoribosyltransferase: trpD (FTO60_08430).
(3) N-(5-Phospho-D-ribosyl)anthranilate <=> 1-(2-Carboxyphenylamino)-1-deoxy-D-ribulose 5-phosphate (R03509, EC 5.3.1.24). Catalysed by phosphoribosylanthranilate isomerase: FTO60_12600.
(4) 1-(2-Carboxyphenylamino)-1-deoxy-D-ribulose 5-phosphate => Indoleglycerol phosphate. 1-(2-Carboxyphenylamino)-1-deoxy-D-ribulose 5-phosphate <=> Indoleglycerol phosphate + CO2 + H2O (R03508, EC 4.1.1.48). Catalysed by indole-3-glycerol phosphate synthase: trpC (FTO60_08435).
(5) Indoleglycerol phosphate => L-Tryptophan. L-Serine + Indoleglycerol phosphate <=> L-Tryptophan + D-Glyceraldehyde 3-phosphate + H2O (R02722, EC 4.2.1.20). Catalysed by tryptophan synthase alpha chain: FTO60_12550; tryptophan synthase beta chain: trpB (FTO60_12595).

Ornithine biosynthesis, glutamate => ornithine (module M00028, complete in this genome)
(1) L-Glutamate => N-Acetyl-L-glutamate. Acetyl-CoA + L-Glutamate <=> CoA + N-Acetyl-L-glutamate (R00259, EC 2.3.1.1). Catalysed by glutamate N-acetyltransferase / amino-acid N-acetyltransferase: argJ (FTO60_15845); N-acetylglutamate synthase: FTO60_00660.
(2) N-Acetyl-L-glutamate => N-Acetyl-L-glutamate 5-phosphate. ATP + N-Acetyl-L-glutamate <=> ADP + N-Acetyl-L-glutamate 5-phosphate (R02649, EC 2.7.2.8). Catalysed by acetylglutamate kinase: argB (FTO60_01915).
(3) N-Acetyl-L-glutamate 5-phosphate => N-Acetyl-L-glutamate 5-semialdehyde. N-Acetyl-L-glutamate 5-semialdehyde + Orthophosphate + NADP+ <=> N-Acetyl-L-glutamate 5-phosphate + NADPH + H+ (R03443, EC 1.2.1.38). Catalysed by N-acetyl-gamma-glutamyl-phosphate reductase: FTO60_08510.
(4) N-Acetyl-L-glutamate 5-semialdehyde => N-Acetylornithine. N-Acetylornithine + 2-Oxoglutarate <=> N-Acetyl-L-glutamate 5-semialdehyde + L-Glutamate (R02283, EC 2.6.1.11). Catalysed by acetylornithine/N-succinyldiaminopimelate aminotransferase: FTO60_12780.
(5) N-Acetylornithine => L-Ornithine. N-Acetylornithine + H2O <=> Acetate + L-Ornithine (R00669, EC 3.5.1.16). Catalysed by acetylornithine deacetylase: argE (FTO60_13745). Alternatively: N-Acetylornithine + L-Glutamate <=> L-Ornithine + N-Acetyl-L-glutamate (R02282, EC 2.3.1.35). Catalysed by glutamate N-acetyltransferase / amino-acid N-acetyltransferase: argJ.

Pentose phosphate pathway, non-oxidative phase, fructose-6P => ribose-5P (module M00007, complete in this genome)
(1) D-Fructose 6-phosphate + D-Glyceraldehyde 3-phosphate <=> D-Erythrose 4-phosphate + D-Xylulose 5-phosphate (R01067, EC 2.2.1.1). Catalysed by transketolase: tkt (FTO60_08575).
(2) D-Erythrose 4-phosphate + D-Fructose 6-phosphate <=> Sedoheptulose 7-phosphate + D-Glyceraldehyde 3-phosphate. Sedoheptulose 7-phosphate + D-Glyceraldehyde 3-phosphate <=> D-Erythrose 4-phosphate + D-Fructose 6-phosphate (R08575, EC 2.2.1.2). Catalysed by transaldolase: fsa (FTO60_12240).
(3) Sedoheptulose 7-phosphate + D-Glyceraldehyde 3-phosphate <=> D-Ribose 5-phosphate + D-Xylulose 5-phosphate (R01641, EC 2.2.1.1). Catalysed by transketolase: tkt.
(4) D-Xylulose 5-phosphate <=> D-Ribulose 5-phosphate. D-Ribulose 5-phosphate <=> D-Xylulose 5-phosphate (R01529, EC 5.1.3.1). Catalysed by ribulose-phosphate 3-epimerase: FTO60_02865.
(5) D-Ribulose 5-phosphate <=> D-Ribose 5-phosphate. D-Ribose 5-phosphate <=> D-Ribulose 5-phosphate (R01056, EC 5.3.1.6). Catalysed by ribose 5-phosphate isomerase A: rpiA (FTO60_04970).

Serine biosynthesis, glycerate-3P => serine (module M00020, complete in this genome)
(1) 3-Phospho-D-glycerate <=> 3-Phosphonooxypyruvate. 3-Phospho-D-glycerate + NAD+ <=> 3-Phosphonooxypyruvate + NADH + H+ (R01513, EC 1.1.1.95). Catalysed by D-3-phosphoglycerate dehydrogenase / 2-oxoglutarate reductase: FTO60_00160, FTO60_01420, FTO60_03705.
(2) 3-Phosphonooxypyruvate <=> O-Phospho-L-serine. O-Phospho-L-serine + 2-Oxoglutarate <=> 3-Phosphonooxypyruvate + L-Glutamate (R04173, EC 2.6.1.52). Catalysed by phosphoserine aminotransferase: FTO60_00165.
(3) O-Phospho-L-serine => L-Serine. O-Phospho-L-serine + H2O <=> L-Serine + Orthophosphate (R00582, EC 3.1.3.3). Catalysed by phosphoserine phosphatase: serB (FTO60_00175).

Citrate cycle, first carbon oxidation, oxaloacetate => 2-oxoglutarate (module M00010, complete in this genome)
(1) Oxaloacetate + Acetyl-CoA => Citrate. Citrate + CoA <=> Acetyl-CoA + H2O + Oxaloacetate (R00351, EC 2.3.3.1, 2.3.3.5). Catalysed by citrate synthase: FTO60_08465, FTO60_13810.
(2) Citrate => Isocitrate. Citrate <=> cis-Aconitate + H2O (R01325, EC 4.2.1.3). Catalysed by aconitate hydratase: acnA (FTO60_09540). Then: Isocitrate <=> cis-Aconitate + H2O (R01900, EC 4.2.1.3). Catalysed by aconitate hydratase: acnA. Alternatively: Citrate <=> Isocitrate (R01324, EC 4.2.1.3). Catalysed by aconitate hydratase: acnA.
(3) Isocitrate => 2-Oxoglutarate. Isocitrate + NADP+ <=> Oxalosuccinate + NADPH + H+ (R01899, EC 1.1.1.42). Catalysed by isocitrate dehydrogenase: FTO60_07020. Then: Oxalosuccinate <=> 2-Oxoglutarate + CO2 (R00268, EC 1.1.1.42). Catalysed by isocitrate dehydrogenase: FTO60_07020. Alternatively: Isocitrate + NADP+ <=> 2-Oxoglutarate + CO2 + NADPH + H+ (R00267, EC 1.1.1.42). Catalysed by isocitrate dehydrogenase: FTO60_07020.

Proline biosynthesis, glutamate => proline (module M00015, complete in this genome)
(1) L-Glutamate => L-Glutamyl 5-phosphate. ATP + L-Glutamate <=> ADP + L-Glutamyl 5-phosphate (R00239, EC 2.7.2.11). Catalysed by glutamate 5-kinase: FTO60_07935.
(2) L-Glutamyl 5-phosphate => L-Glutamate 5-semialdehyde. L-Glutamate 5-semialdehyde + Orthophosphate + NADP+ <=> L-Glutamyl 5-phosphate + NADPH + H+ (R03313, EC 1.2.1.41). Catalysed by glutamate-5-semialdehyde dehydrogenase: FTO60_07930.
(3) L-Glutamate 5-semialdehyde => (S)-1-Pyrroline-5-carboxylate. L-Glutamate 5-semialdehyde <=> (S)-1-Pyrroline-5-carboxylate + H2O (R03314). Non-enzymatic.
(4) (S)-1-Pyrroline-5-carboxylate => L-Proline. L-Proline + NADP+ <=> (S)-1-Pyrroline-5-carboxylate + NADPH + H+ (R01251, EC 1.5.1.2). Catalysed by pyrroline-5-carboxylate reductase: FTO60_13030.

Arginine biosynthesis, ornithine => arginine (module M00844, complete in this genome)
(1) Carbamoyl phosphate + L-Ornithine => L-Citrulline. Carbamoyl phosphate + L-Ornithine <=> Orthophosphate + L-Citrulline (R01398, EC 2.1.3.3). Catalysed by ornithine carbamoyltransferase: argF (FTO60_05950), argF (FTO60_12770).
(2) L-Citrulline + L-Aspartate => N-(L-Arginino)succinate. ATP + L-Citrulline + L-Aspartate <=> AMP + Diphosphate + N-(L-Arginino)succinate (R01954, EC 6.3.4.5). Catalysed by argininosuccinate synthase: FTO60_15980.
(3) N-(L-Arginino)succinate => L-Arginine + Fumarate. N-(L-Arginino)succinate <=> Fumarate + L-Arginine (R01086, EC 4.3.2.1). Catalysed by argininosuccinate lyase: argH (FTO60_14245).

Cysteine biosynthesis, serine => cysteine (module M00021, complete in this genome)
(1) L-Serine => O-Acetyl-L-serine. L-Serine + Acetyl-CoA <=> O-Acetyl-L-serine + CoA (R00586, EC 2.3.1.30). Catalysed by serine O-acetyltransferase: cysE (FTO60_09265).
(2) O-Acetyl-L-serine + Hydrogen sulfide => L-Cysteine. O-Acetyl-L-serine + Hydrogen sulfide <=> L-Cysteine + Acetate (R00897, EC 2.5.1.47). Catalysed by cysteine synthase: FTO60_06935.

Histidine biosynthesis, PRPP => histidine (module M00026, partly present)
(1) 5-Phospho-alpha-D-ribose 1-diphosphate => 1-(5-Phospho-D-ribosyl)-ATP. 1-(5-Phospho-D-ribosyl)-ATP + Diphosphate <=> ATP + 5-Phospho-alpha-D-ribose 1-diphosphate (R01071, EC 2.4.2.17). Catalysed by ATP phosphoribosyltransferase: FTO60_13340; ATP phosphoribosyltransferase regulatory subunit: FTO60_13345.
(2) 1-(5-Phospho-D-ribosyl)-ATP => Phosphoribosyl-AMP. 1-(5-Phospho-D-ribosyl)-ATP + H2O <=> Phosphoribosyl-AMP + Diphosphate (R04035, EC 3.6.1.31). Catalysed by phosphoribosyl-ATP pyrophosphohydrolase: FTO60_05115.
(3) Phosphoribosyl-AMP => 5-(5-Phospho-D-ribosylaminoformimino)-1-(5-phosphoribosyl)-imidazole-4-carboxamide. Phosphoribosyl-AMP + H2O <=> 5-(5-Phospho-D-ribosylaminoformimino)-1-(5-phosphoribosyl)-imidazole-4-carboxamide (R04037, EC 3.5.4.19). Catalysed by phosphoribosyl-AMP cyclohydrolase: hisI (FTO60_07345).
(4) 5-(5-Phospho-D-ribosylaminoformimino)-1-(5-phosphoribosyl)-imidazole-4-carboxamide <=> N-(5'-Phospho-D-1'-ribulosylformimino)-5-amino-1-(5''-phospho-D-ribosyl)-4-imidazolecarboxamide (R04640, EC 5.3.1.16). Catalysed by phosphoribosylformimino-5-aminoimidazole carboxamide ribotide isomerase: hisA (FTO60_05125).
(5) N-(5'-Phospho-D-1'-ribulosylformimino)-5-amino-1-(5''-phospho-D-ribosyl)-4-imidazolecarboxamide => D-erythro-1-(Imidazol-4-yl)glycerol 3-phosphate. N-(5'-Phospho-D-1'-ribulosylformimino)-5-amino-1-(5''-phospho-D-ribosyl)-4-imidazolecarboxamide + L-Glutamine <=> D-erythro-1-(Imidazol-4-yl)glycerol 3-phosphate + 1-(5'-Phosphoribosyl)-5-amino-4-imidazolecarboxamide + L-Glutamate (R04558, EC 4.3.2.10). Catalysed by imidazole glycerol-phosphate synthase subunit HisF: hisF (FTO60_05120); imidazole glycerol-phosphate synthase subunit HisH: hisH (FTO60_05135).
(6) D-erythro-1-(Imidazol-4-yl)glycerol 3-phosphate => 3-(Imidazol-4-yl)-2-oxopropyl phosphate. D-erythro-1-(Imidazol-4-yl)glycerol 3-phosphate <=> 3-(Imidazol-4-yl)-2-oxopropyl phosphate + H2O (R03457, EC 4.2.1.19). Catalysed by imidazoleglycerol-phosphate dehydratase: hisB (FTO60_05140).
(7) 3-(Imidazol-4-yl)-2-oxopropyl phosphate => L-Histidinol phosphate. L-Histidinol phosphate + 2-Oxoglutarate <=> 3-(Imidazol-4-yl)-2-oxopropyl phosphate + L-Glutamate (R03243, EC 2.6.1.9). Catalysed by histidinol-phosphate aminotransferase: FTO60_11590, FTO60_13265.
(8) L-Histidinol phosphate => L-Histidinol. Reaction R03013. No gene is listed for this step.
(9) L-Histidinol => L-Histidinal. L-Histidinol + NAD+ <=> L-Histidinal + NADH + H+ (R03012, EC 1.1.1.23). Catalysed by histidinol dehydrogenase: hisD (FTO60_04185).
(10) L-Histidinal => L-Histidine. L-Histidinal + H2O + NAD+ <=> L-Histidine + NADH + H+ (R01163, EC 1.1.1.23). Catalysed by histidinol dehydrogenase: hisD.

Phenylalanine biosynthesis, chorismate => phenylpyruvate => phenylalanine (module M00024, partly present)
(1) Chorismate <=> Prephenate (R01715, EC 5.4.99.5). Catalysed by chorismate mutase: FTO60_02445.
(2) Prephenate => Phenylpyruvate. Prephenate <=> Phenylpyruvate + H2O + CO2 (R01373, EC 4.2.1.51). Catalysed by prephenate dehydratase: FTO60_13950.
(3) Phenylpyruvate => L-Phenylalanine. L-Phenylalanine + 2-Oxoglutarate <=> Phenylpyruvate + L-Glutamate (R00694, EC 2.6.1.1, 2.6.1.9). Catalysed by aspartate aminotransferase: FTO60_04690; aspartate aminotransferase: FTO60_00760; histidinol-phosphate aminotransferase: FTO60_11590, FTO60_13265.

Isoleucine biosynthesis, pyruvate => 2-oxobutanoate (module M00535, partly present)
(1) Pyruvate => (R)-2-Methylmalate. Reaction R07399. No gene is listed for this step.
(2) (R)-2-Methylmalate => 2-Methylmaleate. (R)-2-Methylmalate <=> 2-Methylmaleate + H2O (R03896, EC 4.2.1.35). Catalysed by 3-isopropylmalate/(R)-2-methylmalate dehydratase large subunit: leuC (FTO60_00370); 3-isopropylmalate/(R)-2-methylmalate dehydratase small subunit: leuD (FTO60_00375).
(3) 2-Methylmaleate => D-erythro-3-Methylmalate. 2-Methylmaleate + H2O <=> D-erythro-3-Methylmalate (R03898, EC 4.2.1.35). Catalysed by 3-isopropylmalate/(R)-2-methylmalate dehydratase large subunit: leuC; 3-isopropylmalate/(R)-2-methylmalate dehydratase small subunit: leuD.
(4) D-erythro-3-Methylmalate => 2-Oxobutanoate. 2-Oxobutanoate + CO2 + NADH + H+ <=> D-erythro-3-Methylmalate + NAD+ (R00994, EC 1.1.1.85). Catalysed by 3-isopropylmalate dehydrogenase: leuB (FTO60_00400).

Formaldehyde assimilation, ribulose monophosphate pathway (module M00345, partly present)
(1) D-Ribulose 5-phosphate + Formaldehyde <=> D-arabino-Hex-3-ulose 6-phosphate. Reaction R05338. No gene is listed for this step.
(2) D-arabino-Hex-3-ulose 6-phosphate <=> D-Fructose 6-phosphate. Reaction R05339. No gene is listed for this step.
(3) D-Fructose 6-phosphate <=> D-Fructose 1,6-bisphosphate. ATP + D-Fructose 6-phosphate <=> ADP + D-Fructose 1,6-bisphosphate (R00756, EC 2.7.1.11). Catalysed by 6-phosphofructokinase 2: FTO60_03330.
(4) D-Fructose 1,6-bisphosphate <=> D-Glyceraldehyde 3-phosphate. D-Fructose 1,6-bisphosphate <=> Glycerone phosphate + D-Glyceraldehyde 3-phosphate (R01068, EC 4.1.2.13). Catalysed by fructose-bisphosphate aldolase, class I: FTO60_09215; fructose-bisphosphate aldolase, class II: FTO60_03045.

Further reactions
- N-Acetyl-L-citrulline => L-Citrulline. N-Acetyl-L-citrulline + H2O <=> Acetate + L-Citrulline (R09107, EC 3.5.1.16). Catalysed by acetylornithine deacetylase: argE.
- L-Threonine => 2-Oxobutanoate. L-Threonine <=> 2-Oxobutanoate + Ammonia (R00996, EC 4.3.1.19). Catalysed by threonine dehydratase: FTO60_03615.
- L-Methionine => S-Adenosyl-L-methionine. Orthophosphate + Diphosphate + S-Adenosyl-L-methionine <=> ATP + L-Methionine + H2O (R00177, EC 2.5.1.6). Catalysed by S-adenosylmethionine synthetase: FTO60_12665.
- L-Arginine => L-Ornithine + Urea. L-Arginine + H2O <=> L-Ornithine + Urea (R00551, EC 3.5.3.1). Catalysed by arginase: rocF (FTO60_07380).
- O-Phospho-L-homoserine => L-Threonine. O-Phospho-L-homoserine + H2O <=> L-Threonine + Orthophosphate (R01466, EC 4.2.3.1). Catalysed by threonine synthase: FTO60_11940.
- Prephenate => 3-(4-Hydroxyphenyl)pyruvate. Prephenate + NAD+ <=> 3-(4-Hydroxyphenyl)pyruvate + CO2 + NADH + H+ (R01728, EC 1.3.1.12). Catalysed by cyclohexadieny/prephenate dehydrogenase: FTO60_13260.
- 3-(4-Hydroxyphenyl)pyruvate => L-Tyrosine. L-Tyrosine + 2-Oxoglutarate <=> 3-(4-Hydroxyphenyl)pyruvate + L-Glutamate (R00734, EC 2.6.1.1, 2.6.1.9). Catalysed by aspartate aminotransferase: FTO60_04690; aspartate aminotransferase: FTO60_00760; histidinol-phosphate aminotransferase: FTO60_11590, FTO60_13265.
- L-Arogenate => L-Tyrosine. L-Arogenate + NAD+ <=> L-Tyrosine + CO2 + NADH + H+ (R00732, EC 1.3.1.43). Catalysed by cyclohexadieny/prephenate dehydrogenase: FTO60_13260.
- L-Arogenate => L-Phenylalanine. L-Arogenate <=> L-Phenylalanine + H2O + CO2 (R00691, EC 4.2.1.51). Catalysed by prephenate dehydratase: FTO60_13950.
- D-Ribose 5-phosphate => 5-Phospho-alpha-D-ribose 1-diphosphate. ATP + D-Ribose 5-phosphate <=> AMP + 5-Phospho-alpha-D-ribose 1-diphosphate (R01049, EC 2.7.6.1). Catalysed by ribose-phosphate pyrophosphokinase: FTO60_13185.
- N6-(L-1,3-Dicarboxypropyl)-L-lysine => L-Lysine. N6-(L-1,3-Dicarboxypropyl)-L-lysine + NAD+ + H2O <=> L-Lysine + 2-Oxoglutarate + NADH + H+ (R00715, EC 1.5.1.7). Catalysed by saccharopine dehydrogenase (NAD+, L-lysine forming): FTO60_14855.
- Pyruvate => Oxaloacetate. ATP + Pyruvate + HCO3- <=> ADP + Orthophosphate + Oxaloacetate (R00344, EC 6.4.1.1). Catalysed by pyruvate carboxylase: FTO60_05185.
- 3-Methyl-2-oxobutanoic acid => alpha-Isopropylmalate. alpha-Isopropylmalate + CoA <=> Acetyl-CoA + 3-Methyl-2-oxobutanoic acid + H2O (R01213, EC 2.3.3.13). Catalysed by 2-isopropylmalate synthase: FTO60_03300, FTO60_08150.
- alpha-Isopropylmalate => (2R,3S)-3-Isopropylmalate. (2R,3S)-3-Isopropylmalate <=> alpha-Isopropylmalate (R10170, EC 4.2.1.33). Catalysed by 3-isopropylmalate/(R)-2-methylmalate dehydratase large subunit: leuC; 3-isopropylmalate/(R)-2-methylmalate dehydratase small subunit: leuD.
- (2R,3S)-3-Isopropylmalate => 4-Methyl-2-oxopentanoate. (2R,3S)-3-Isopropylmalate + NAD+ <=> 4-Methyl-2-oxopentanoate + CO2 + NADH + H+ (R10052, EC 1.1.1.85). Catalysed by 3-isopropylmalate dehydrogenase: leuB.
- L-Aspartate <=> Oxaloacetate. L-Aspartate + 2-Oxoglutarate <=> Oxaloacetate + L-Glutamate (R00355, EC 2.6.1.1). Catalysed by aspartate aminotransferase: FTO60_04690; aspartate aminotransferase: FTO60_00760.
- L-Glutamate => L-Glutamine. ATP + L-Glutamate + Ammonia <=> ADP + Orthophosphate + L-Glutamine (R00253, EC 6.3.1.2). Catalysed by glutamine synthetase: FTO60_00945, FTO60_04860, glnA (FTO60_09470), FTO60_10145.
- L-Glutamine => L-Glutamate. 2 L-Glutamate + NADP+ <=> L-Glutamine + 2-Oxoglutarate + NADPH + H+ (R00114, EC 1.4.1.13). Catalysed by glutamate synthase (NADPH) large chain: gltB (FTO60_15690); glutamate synthase (NADPH) small chain: FTO60_15705.
- L-Threonine <=> Glycine. L-Threonine <=> Glycine + Acetaldehyde (R00751, EC 4.1.2.48). Catalysed by threonine aldolase: FTO60_13175.
- Glycine <=> L-Serine. 5,10-Methylenetetrahydrofolate + Glycine + H2O <=> Tetrahydrofolate + L-Serine (R00945, EC 2.1.2.1). Catalysed by glycine hydroxymethyltransferase: FTO60_03775, FTO60_11895.
- L-Serine => Pyruvate. L-Serine <=> Pyruvate + Ammonia (R00220, EC 4.3.1.17, 4.3.1.19). Catalysed by L-serine dehydratase: FTO60_04955; threonine dehydratase: FTO60_03615.
- L-Ornithine => L-Proline. L-Ornithine <=> L-Proline + Ammonia (R00671, EC 4.3.1.12). Catalysed by ornithine cyclodeaminase: FTO60_07375.
- (S)-1-Pyrroline-5-carboxylate => L-Proline. L-Proline + NAD+ <=> (S)-1-Pyrroline-5-carboxylate + NADH + H+ (R01248, EC 1.5.1.2). Catalysed by pyrroline-5-carboxylate reductase: FTO60_13030.
- O-Phospho-L-serine => L-Cysteine. O-Phospho-L-serine + Hydrogen sulfide <=> L-Cysteine + Orthophosphate (R07274, EC 2.5.1.47). Catalysed by cysteine synthase: FTO60_06935.
- L-Histidinol => L-Histidine. L-Histidinol + 2 NAD+ + H2O <=> L-Histidine + 2 NADH + 2 H+ (R01158, EC 1.1.1.23). Catalysed by histidinol dehydrogenase: hisD.
- L-Leucine <=> 4-Methyl-2-oxopentanoate. L-Leucine + 2-Oxoglutarate <=> 4-Methyl-2-oxopentanoate + L-Glutamate (R01090, EC 2.6.1.42). Catalysed by branched-chain amino acid aminotransferase: FTO60_13600, FTO60_15655, FTO60_15990.

Modules complete in this genome
- Valine/isoleucine biosynthesis, pyruvate => valine / 2-oxobutanoate => isoleucine (M00019)
- Serine biosynthesis, glycerate-3P => serine (M00020)
- Cysteine biosynthesis, serine => cysteine (M00021)
- Shikimate pathway, phosphoenolpyruvate + erythrose-4P => chorismate (M00022)
- Tryptophan biosynthesis, chorismate => tryptophan (M00023)
- Ornithine biosynthesis, glutamate => ornithine (M00028)
- Citrate cycle, first carbon oxidation, oxaloacetate => 2-oxoglutarate (M00010)
- Glycolysis, core module involving three-carbon compounds (M00002)
- PRPP biosynthesis, ribose-5P => PRPP (M00005)
- Pentose phosphate pathway, non-oxidative phase, fructose-6P => ribose-5P (M00007)
- Proline biosynthesis, glutamate => proline (M00015)
- Lysine biosynthesis, succinyl-DAP pathway, aspartate => lysine (M00016)
- Methionine biosynthesis, aspartate => homoserine => methionine (M00017)
- Isoleucine biosynthesis, threonine => 2-oxobutanoate => isoleucine (M00570)
- Leucine biosynthesis, 2-oxoisovalerate => 2-oxoisocaproate (M00432)
- Arginine biosynthesis, ornithine => arginine (M00844)
